AGORA2 Streptococcus mutans T4, a genome-scale metabolic model of Streptococcus mutans T4: subsystems with one or two reactions

- 2-Hydroxymuconate ⇌ 4-Oxalocrotonate in the cytosol. 4-oxalocrotonate tautomerase (EC 5.3.2.6), encoded by SMU63_RS08720.
- 2-Carboxy-2,5-dihydro-5-oxofuran-2-acetate + H+ → 5-Oxo-4,5-dihydrofuran-2-acetate + CO2 in the cytosol. 4-carboxymuconolactone decarboxylase (EC 4.1.1.44), encoded by SMU63_RS07270 or trpC.
Subsystem: Benzoate degradation

- ATP + Dimethylallyl diphosphate + H+ ⇌ Isopentenyladenosine-5-triphosphate + Diphosphate in the cytosol. 2-Isopentenyl-diphosphate:ATP delta2-isopentenyltransferase, encoded by SMU63_RS04105 or folP.
- ADP + Dimethylallyl diphosphate + H+ ⇌ Isopnetenyladenosine-5-diphosphate + Diphosphate in the cytosol. 2-Isopentenyl-diphosphate:ADP delta2-isopentenyltransferase, encoded by folP or SMU63_RS04105.
Subsystem: Zeatin biosynthesis

- 3-hydroxypropanoyl-CoA(4-) ⇌ H2O + acryloyl-CoA(4-) in the cytosol. 3-Hydroxypropionyl-CoA hydro-lyase, encoded by WP_002266868.1.
Subsystem: Carbon fixation pathways in prokaryotes

- 4-nitrophenyl phosphate(2-) + H2O → H+ + phosphate + 4-Hydroxynitrobenzene, p-Nitrophenol in the cytosol. 4-Nitrophenyl phosphate phosphohydrolase (EC 3.1.3.1, 3.1.3.2, 3.1.3.41), encoded by I6L88_RS05345.
- Benzamide + H2O → benzoate + Ammonium in the cytosol. Acylamide aminohydrolase (EC 3.5.1.4), encoded by SMU63_RS09080.
Subsystem: Aminobenzoate degradation

- Acetyl-CoA + cortisol ⇌ CoA + Hydrocortisone acetate in the cytosol. Acetyl-CoA:cortisol O-acetyltransferase, encoded by cysE.
Subsystem: Steroid metabolism

- Biuret + H2O ⇌ Allophanate + Ammonium in the cytosol. biuret amidohydrolase, encoded by SMU63_RS00915 or WP_002263599.1.
- Biuret + H2O + H+ ⇌ CO2 + Ammonium + Urea in the cytosol. Biuret amidohydrolase, encoded by WP_002263599.1 or SMU63_RS00915.
Subsystem: Atrazine degradation

- (3S)-Citryl-CoA ⇌ Acetyl-CoA + H+ + Oxaloacetate in the cytosol. (3S)-citryl-CoA oxaloacetate-lyase (acetyl-CoA-forming), encoded by WP_002266860.1.
- 2-Oxobutanoate + CO2 ⇌ H+ + Methyloxaloacetate in the cytosol. methyloxaloacetate carboxy-lyase (2-oxobutanoate-forming), encoded by WP_002271087.1 or SMU63_RS04245.
Subsystem: C5-branched dibasic acid metabolism

- 4-Methylmuconolactone ⇌ 3-Methylmuconolactone in the cytosol. 4-Carboxymethyl-4-methylbut-2-en-1,4-olide methylmutase, encoded by WP_002263390.1.
Subsystem: Toluene degradation

- hydroxymethylglutathione + NAD+ ⇌ S-formylglutathionate(1-) + H+ + NADH in the cytosol. formaldehyde dehydrogenase (EC 1.1.1, 1.1.1.284), encoded by SMU63_RS01865.
- S-(hydroxymethyl)glutathione(1-) + NADP+ ⇌ S-formylglutathionate(1-) + H+ + NADPH in the cytosol. S-(hydroxymethyl)glutathione:NADP+ oxidoreductase (EC 1.1.1.284), encoded by SMU63_RS01865.
Subsystem: Methane metabolism

- Glycodeoxycholic Acid + H2O → deoxycholic acid + Glycine + H+ in the extracellular space. Glycodeoxycholate hydrolysis by bile salt hydrolase (EC 3.5.1.24), encoded by SMU63_RS07280 or WP_019805877.1 or I6L88_RS05615.
- H2O + Taurodeoxycholic acid → deoxycholic acid + Taurine in the extracellular space. Taurodeoxycholate hydrolysis by bile salt hydrolase (EC 3.5.1.24), encoded by I6L88_RS05615 or WP_019805877.1 or SMU63_RS07280.
Subsystem: Bile acid metabolism

- L-Glutamyl-tRNA(Glu) + H+ + NADPH → L-Glutamate 1-semialdehyde + NADP+ + tRNA (Glu) in the cytosol. glutamyl-tRNA reductase (EC 1.2.1.70), no gene assigned.
- ATP + L-glutamate + tRNA (Glu) → AMP + L-Glutamyl-tRNA(Glu) + Diphosphate in the cytosol. Glutamyl-tRNA synthetase (EC 6.1.1.17), encoded by SMU63_RS07200.
Subsystem: tRNA Charging

- H2O + NAD+ + trans-Citral ⇌ Geranic acid + 2 H+ + NADH in the cytosol. geranial:NAD+ oxidoreductase, encoded by SMU63_RS01100 or I6L88_RS04405.
Subsystem: Geraniol degradation

- Protein serine ⇌ [Protein]-D-serine in the cytosol. [Protein]-L-serine epimerase, encoded by racE or SMU63_RS08300.
- ATP + Protein histidine → ADP + H+ + Protein N-pros-phosphohistidine in the cytosol. ATP:protein-L-histidine N(pi)-phosphotransferase, encoded by I6L88_RS00060 or SMU63_RS01805 or SMU63_RS01335.
Subsystem: Histone phosphorylation

- cis-2-Methyl-5-isopropylhexa-2,5-dienal + H2O + NAD+ ⇌ cis-2-Methyl-5-isopropylhexa-2,5-dienoic acid + 2 H+ + NADH in the cytosol. cis-2-Methyl-5-isopropylhexa-2,5-dienal dehydrogenase, encoded by SMU63_RS01100 or I6L88_RS04405.
- H2O + NAD+ + trans-2-Methyl-5-isopropylhexa-2,5-dienal ⇌ 2 H+ + NADH + trans-2-Methyl-5-isopropylhexa-2,5-dienoic acid in the cytosol. trans-2-Methyl-5-isopropylhexa-2,5-dienal dehydrogenase, encoded by SMU63_RS01100 or I6L88_RS04405.
Subsystem: Limonene and pinene degradation

- H2O + N-Methyl-2-oxoglutaramate ⇌ 2-Oxoglutarate + methylammonium in the cytosol. N-Methyl-2-oxoglutaramate methylamidohydrolase, encoded by SMU63_RS0109460 or WP_002274595.1.
Subsystem: Primary amine metabolism

- (Z)-Phenylacetaldehyde oxime ⇌ Benzyl cyanide + H2O in the cytosol. (Z)-phenylacetaldehyde-oxime hydro-lyase, encoded by SMU63_RS07550 or WP_002263464.1.
Subsystem: Cyanoamino acid metabolism

- H2O + Diphosphate → H+ + 2 phosphate in the cytosol. Inorganic Diphosphatase (EC 3.6.1.1), encoded by SMU63_RS08445 or I6L88_RS01335.
Subsystem: Oxidative phosphorylation

- ATP + Lipoate ⇌ lipoyl-AMP(1-) + Diphosphate in the cytosol. RE1944 (EC 2.3.1.65), encoded by SMU63_RS00970.
Subsystem: Lipoate metabolism

- H2O + Sedoheptulose 1,7-bisphosphate → phosphate + Sedoheptulose 7-phosphate in the cytosol. Sedoheptulose 1,7-bisphosphate 1-phosphohydrolase, encoded by SMU63_RS03035.
Subsystem: Carbon fixation in photosynthetic organisms

- 2 H+ + 2 superoxide → Hydrogen peroxide + O2 in the cytosol. Superoxide Dismutase (EC 1.15.1.1), encoded by SMU63_RS05510.
- Hydrogen peroxide + Reduced thioredoxin → 2 H2O + Oxidized thioredoxin in the cytosol. hydrogen peroxide reductase (thioredoxin) (EC 1.11.1.7), encoded by SMU63_RS04340.
Subsystem: ROS detoxification

- H2O + Hypotaurine + NAD+ ⇌ H+ + NADH + Taurine in the cytosol. Hypotaurine:NAD+ Oxidoreductase, encoded by WP_002267243.1.
- L-arginine + Taurine ⇌ Ornithine + Taurocyamine in the cytosol. L-arginine:taurine amidinotransferase, encoded by SMU63_RS03695.
Subsystem: Taurine and hypotaurine metabolism

- ATP + Dephospho-CoA + H+ ⇌ Adenine + 2-(5-triphosphoribosyl)-3-dephospho-CoA in the cytosol. triphosphoribosyl-dephospho-CoA synthase, encoded by SMU63_RS08505 or WP_002266834.1 or SMU63_RS02705.
Subsystem: Others

- N-[(R)-pantothenoyl]-L-cysteinate + ATP ⇌ N-((R)-4-Phosphopantothenoyl)-L-cysteine + ADP + H+ in the cytosol. ATP:Pantothenate 4-Phosphotransferase (EC 2.7.1.33), encoded by SMU63_RS06670.
Subsystem: CoA catabolism

- NAD+ + 5beta-cholestane-3alpha,7alpha,26-triol ⇌ H+ + NADH + 3alpha,7alpha-dihydroxy-5beta-cholestan-26-al in the cytosol. Alcohol Dehydrogenase Bile Acid Biosynthesis, encoded by SMU63_RS00900 or SMU63_RS04335.
Subsystem: Bile acid synthesis